AGORA2 Clostridiaceae nov ERR2221328: Glycolysis/gluconeogenesis
Organism: Clostridiaceae nov ERR2221328
23 reactions and 23 genes.

- Ethanol + NAD+ <=> Acetaldehyde + H+ + NADH in the cytosol. alcohol dehydrogenase (ethanol) (EC 1.1.1.1, 1.1.1.71), encoded by ERR2221328.contigs.RAST.CDS.1210 or ERR2221328.contigs.RAST.CDS.1045.
- Acetaldehyde + H2O + NAD+ => Acetate + 2 H+ + NADH in the cytosol. Aldehyde Dehydrogenase (Acetaldehyde, NAD) (EC 1.2.1.3, 1.2.1.5), encoded by ERR2221328.contigs.RAST.CDS.441.
- D-Glycerate 2-phosphate <=> H2O + Phosphoenolpyruvate in the cytosol. Enolase (EC 4.2.1.11), encoded by ERR2221328.contigs.RAST.CDS.763.
- ADP + H+ + Phosphoenolpyruvate => ATP + Pyruvate in the cytosol. Pyruvate Kinase (EC 2.7.1.40), encoded by ERR2221328.contigs.RAST.CDS.1292 or ERR2221328.contigs.RAST.CDS.2878.
- L-lactate + NAD+ <=> H+ + NADH + Pyruvate in the cytosol. L-Lactate Dehydrogenase (EC 1.1.1.27), encoded by ERR2221328.contigs.RAST.CDS.859.
- ATP + phosphate + Pyruvate => AMP + H+ + Phosphoenolpyruvate + Diphosphate in the cytosol. Pyruvate,phosphate dikinase. (EC 2.7.9.1), encoded by ERR2221328.contigs.RAST.CDS.2742.
- ATP + D-Fructose 1-phosphate => ADP + D-Fructose 1,6-bisphosphate + H+ in the cytosol. fructose-1-phosphate kinase (EC 2.7.1.56), encoded by ERR2221328.contigs.RAST.CDS.27 and unknown gene.
- D-Fructose 1,6-bisphosphate <=> Dihydroxyacetone phosphate + Glyceraldehyde 3-phosphate in the cytosol. Fructose-Bisphosphate Aldolase (EC 4.1.2.13), encoded by ERR2221328.contigs.RAST.CDS.2082.
- Dihydroxyacetone phosphate <=> Glyceraldehyde 3-phosphate in the cytosol. Triose-Phosphate Isomerase (EC 5.3.1.1), encoded by ERR2221328.contigs.RAST.CDS.759.
- Glyceraldehyde 3-phosphate + H2O + NADP+ => 3-Phospho-D-glycerate + 2 H+ + NADPH in the cytosol. glyceraldehyde-3-phosphate dehydrogenase (NADP+) irreversible, encoded by ERR2221328.contigs.RAST.CDS.362.
- 3-Phospho-D-glycerate + ATP <=> 3-Phospho-D-glyceroyl phosphate + ADP in the cytosol. Phosphoglycerate Kinase (EC 2.7.2.3), encoded by ERR2221328.contigs.RAST.CDS.758.
- 3-Phospho-D-glyceroyl phosphate + H2O => 3-Phospho-D-glycerate + H+ + phosphate in the cytosol. Acylphosphatase (EC 3.6.1.7), encoded by ERR2221328.contigs.RAST.CDS.2703.
- D-Glycerate 2-phosphate <=> 3-Phospho-D-glycerate in the cytosol. Phosphoglycerate Mutase (EC 5.4.2.1, 5.4.2.11, 5.4.2.12), encoded by ERR2221328.contigs.RAST.CDS.760.
- Glyceraldehyde 3-phosphate + NAD+ + phosphate <=> 3-Phospho-D-glyceroyl phosphate + H+ + NADH in the cytosol. Glyceraldehyde-3-Phosphate Dehydrogenase (EC 1.2.1.12, 1.2.1.59), encoded by ERR2221328.contigs.RAST.CDS.757.
- D-Glucose 6-phosphate <=> beta-D-glucose 6-phosphate in the cytosol. alpha-D-Glucose 6-phosphate ketol-isomerase (EC 5.3.1.9), encoded by ERR2221328.contigs.RAST.CDS.396.
- beta-D-glucose 6-phosphate <=> D-Fructose 6-phosphate in the cytosol. beta-D-Glucose 6-phosphate ketol-isomerase (EC 5.3.1.9), encoded by ERR2221328.contigs.RAST.CDS.396.
- ATP + D-Fructose 6-phosphate => ADP + D-Fructose 1,6-bisphosphate + H+ in the cytosol. Phosphofructokinase (EC 2.7.1.11), encoded by ERR2221328.contigs.RAST.CDS.590 or ERR2221328.contigs.RAST.CDS.1293.
- D-Glucose 6-phosphate <=> D-Fructose 6-phosphate in the cytosol. Glucose-6-Phosphate Isomerase (EC 5.3.1.9), encoded by ERR2221328.contigs.RAST.CDS.396.
- beta D-glucose <=> D-glucose in the cytosol. aldose 1-epimerase (glucose), reversible (EC 5.1.3.3), encoded by ERR2221328.contigs.RAST.CDS.2076.
- ATP + D-Glucose 1-phosphate + H+ => ADP alpha-D-glucoside(2-) + Diphosphate in the cytosol. glucose-1-phosphate adenylyltransferase (EC 2.7.7.27), encoded by ERR2221328.contigs.RAST.CDS.37 and ERR2221328.contigs.RAST.CDS.36.
- dihydrolipoamide + NAD+ => H+ + lipoamide + NADH in the cytosol. pyruvate dehydrogenase (dihydrolipoamide dehydrogenase) (EC 1.8.1.4), encoded by ERR2221328.contigs.RAST.CDS.1492.
- ATP + D-Tagatose 6-phosphate => ADP + H+ + D-Tagatose 1,6-biphosphate in the cytosol. Phosphofructokinase (EC 2.7.1.11), encoded by (unknown gene and ERR2221328.contigs.RAST.CDS.27) or (ERR2221328.contigs.RAST.CDS.590 or ERR2221328.contigs.RAST.CDS.1293).
- D-Glyceraldehyde + H2O + NAD+ <=> D-glycerate + 2 H+ + NADH in the cytosol. D-Glyceraldehyde:NAD+ Oxidoreductase Ec:1.2.1.3, encoded by ERR2221328.contigs.RAST.CDS.441.